One subsystem of Path2Models BMID000000141371, a genome-scale metabolic model of Nitrosococcus watsoni (strain C-113): 4 reactions and 2 genes.
The model assigns no subsystems; reactions are grouped by the KEGG pathway of their KEGG reaction, so a group may be only a fragment of its pathway. Arrows are two-way because the pipeline did not curate directions.

1. protein N6-(octanoyl)lysine:sulfur sulfurtransferase, EC 2.8.1.8
   2 5'-deoxyadenosine + 2 L-methionine zwitterion + a [lipoyl-carrier protein] N6-lipoyl-L-lysine ⇌ 2 S-adenosyl-L-methionine + Protein N6-(octanoyl)lysine + 2 a sulfur acceptor  (intracellular)
   Genes: Nwat_0488

2. octanoyl-[acp]:protein N6-octanoyltransferase, EC 2.3.1.181
   apoprotein + octanoyl-[acyl-carrier protein] ⇌ Protein N6-(octanoyl)lysine + holo-[acyl-carrier protein]  (intracellular)
   Genes: Nwat_0487

3. lipoyl-[acp]:protein N6-lipoyltransferase, EC 2.3.1.181
   holo-[acyl-carrier protein] + a [lipoyl-carrier protein] N6-lipoyl-L-lysine ⇌ Lipoyl-[acp] + apoprotein  (intracellular)
   Genes: Nwat_0487

4. octanoyl-[acp]:sulfur sulfurtransferase, EC 2.8.1.8
   2 5'-deoxyadenosine + 2 L-methionine zwitterion + Lipoyl-[acp] ⇌ 2 S-adenosyl-L-methionine + 2 a sulfur acceptor + octanoyl-[acyl-carrier protein]  (intracellular)
   Genes: Nwat_0488

Subsystem: Lipoic acid metabolism